Path2Models BMID000000141955: Linoleic acid metabolism
Organism: Helicobacter hepaticus (strain ATCC 51449 / 3B1)
1 reaction and 1 gene.
The model assigns no subsystems; reactions are grouped by the KEGG pathway of their KEGG reaction, so a group may be only a fragment of its pathway. Arrows are two-way because the pipeline did not curate directions.

- linoleate + 1-acylglycerophosphocholine ⇌ a 1,2-diacyl-sn-glycero-3-phosphocholine + H2O in the intracellular. Phosphatidylcholine 2-acylhydrolase (EC 3.1.1.4), encoded by HH0853.